One subsystem of Path2Models BMID000000140427, a genome-scale metabolic model of Escherichia coli (strain K12 / W3110 / ATCC 27325 / DSM 5911): 12 reactions and 13 genes.
The model assigns no subsystems; reactions are grouped by the KEGG pathway of their KEGG reaction, so a group may be only a fragment of its pathway. Arrows are two-way because the pipeline did not curate directions.

1. ATP:(R)-glycerate 3-phosphotransferase, EC 2.7.1.31
   H(+) + 3-phospho-D-glycerate + ADP <=> D-glycerate + ATP  (intracellular)
   Genes: Y75_p0500 or Y75_p3046
   KEGG R01514

2. ATP:glycerone phosphotransferase, EC 2.7.1.29
   H(+) + ADP + glycerone phosphate <=> ATP + glycerone  (intracellular)
   Genes: Y75_p1171 or Y75_p1172
   KEGG R01011

3. glycerol:NAD+ 2-oxidoreductase, EC 1.1.1.1, 1.1.1.14, 1.1.1.287, 1.1.1.6, 1.1.99.22
   H(+) + NADH(2-) + glycerone <=> NAD(+) + alditol  (intracellular)
   Genes: Y75_p3242
   KEGG R01034

4. ATP:glycerol 3-phosphotransferase, EC 2.7.1.30
   H(+) + sn-glycerol 3-phosphate(2-) + ADP <=> ATP + alditol  (intracellular)
   Genes: Y75_p3261
   KEGG R00847

5. glycerol:NADP+ 2-oxidoreductase (glycerone-forming), EC 1.1.1.-, 1.1.1.156
   H(+) + glycerone + NADPH <=> NADP(+) + alditol  (intracellular)
   Genes: Y75_p3242
   KEGG R01039

6. sn-glycerol-3-phosphate phosphohydrolase, EC 3.1.3.21
   H2O + sn-glycerol 3-phosphate(2-) <=> alditol + phosphate  (intracellular)
   Genes: Y75_p3261
   KEGG R00841

7. Digalactosyl-diacylglycerol galactohydrolase, EC 3.2.1.22
   3-[alpha-D-galactosyl-(1->6)-beta-D-galactosyl]-1,2-diacyl-sn-glycerol + H2O <=> D-galactopyranose + 1,2-diacyl-3-beta-D-galactosyl-sn-glycerol  (intracellular)
   Genes: Y75_p4006
   KEGG R04470

8. acyl-CoA:1-acyl-sn-glycerol-3-phosphate 2-O-acyltransferase, EC 2.3.1.51
   a 1,2-diacylglycerol-3-phosphate + CoA <=> 1-acyl-sn-glycerol 3-phosphate + acyl-CoA  (intracellular)
   Genes: Y75_p2944
   KEGG R02241

9. acyl-CoA:sn-glycerol-3-phosphate 1-O-acyltransferase, EC 2.3.1.15
   CoA + 1-acyl-sn-glycerol 3-phosphate <=> acyl-CoA + sn-glycerol 3-phosphate(2-)  (intracellular)
   Genes: Y75_p1060 or Y75_p2985 or Y75_p3928
   KEGG R00851

10. Phosphatidylglycerol:membrane-derived-oligosaccharide-D-glucose glycerophosphotransferase, EC 2.7.8.20
   Diglucosyl-diacylglycerol + sn-glycerol 3-phosphate(2-) <=> Glycerophosphoglycoglycerolipid + 1,2-diacyl-sn-glycerol  (intracellular)
   Genes: Y75_p4244
   KEGG R05081

11. ATP:1,2-diacylglycerol 3-phosphotransferase, EC 2.7.1.107
   H(+) + a 1,2-diacylglycerol-3-phosphate + ADP <=> ATP + 1,2-diacyl-sn-glycerol  (intracellular)
   Genes: Y75_p3929
   KEGG R02240

12. 1,2-diacyl-sn-glycerol 3-phosphate phosphohydrolase, EC 3.1.3.4, 3.1.3.81
   1,2-diacyl-sn-glycerol + phosphate <=> a 1,2-diacylglycerol-3-phosphate + H2O  (intracellular)
   Genes: Y75_p3929
   KEGG R02239

Subsystem: Glycerolipid metabolism